Mismatch repair - Burkholderia thailandensis E264
KEGG pathway bte03430
Organism: Burkholderia thailandensis E264 (Prokaryotes > Bacteria > Betaproteobacteria > Burkholderia)
Projected from a reference pathway through KEGG orthologs, so not all of it need apply to this organism.
Class: Genetic Information Processing > Replication and repair

[Genes]
* mutS (BTH_I1913): DNA mismatch repair protein MutS [K03555]
* BTH_I1320: mismatch repair protein MutL [K03572]
* BTH_I1443: Superfamily I DNA and RNA helicases [K03657; EC 5.6.2.4]
* BTH_I2632: DNA helicase II [K03657; EC 5.6.2.4]
* BTH_I2719: pathogenesis-related protein [K03657; EC 5.6.2.4]
* BTH_I0743: exodeoxyribonuclease VII, large subunit [K03601; EC 3.1.11.6]
* BTH_II0612: exonuclease VII, small subunit [K03602; EC 3.1.11.6]
* recJ (BTH_I1885): single-stranded-DNA-specific exonuclease RecJ [K07462; EC 3.1.-.-]
* BTH_I0500: single-strand binding protein [K03111]
* BTH_I0984: DNA polymerase III, alpha subunit, form 1 [K02337; EC 2.7.7.7]
* dnaN (BTH_I3240): DNA polymerase III, beta subunit [K02338; EC 2.7.7.7]
* BTH_I2219: DNA polymerase III, subunits gamma and tau, programmed [K02343; EC 2.7.7.7]
* BTH_I1213: DNA polymerase III, delta subunit [K02340; EC 2.7.7.7]
* BTH_I2155: DNA polymerase III, delta prime subunit [K02341; EC 2.7.7.7]
* BTH_I1595: possible DNA polymerase/helicase [K02342; EC 2.7.7.7]
* dnaQ (BTH_I2791): DNA polymerase III, epsilon subunit [K02342; EC 2.7.7.7]
* BTH_I0824: DNA polymerase III, chi subunit, putative [K02339; EC 2.7.7.7]
* ligA (BTH_I2022): DNA ligase, NAD-dependent [K01972; EC 6.5.1.2]
* BTH_I1923: DNA adenine methylase [K06223; EC 2.1.1.72]
* BTH_II1068: DNA adenine methylase [K06223; EC 2.1.1.72]
